# Cardiolipin Biosynthesis CL(18:1(9Z)/18:1(9Z)/20:0/20:4(5Z,8Z,11Z,14Z)) (SMP0099365, PW100388)

Organism: Drosophila melanogaster
Category: Metabolite Pathway / Metabolic

## Summary
Cardiolipin (CL) is an important component of the inner mitochondrial membrane where it constitutes about 20% of the total lipid composition. It is essential for the optimal function of numerous enzymes that are involved in mitochondrial energy metabolism (Wikipedia). Cardiolipin biosynthesis occurs mainly in the mitochondria, but there also exists an alternative synthesis route for CDP-diacylglycerol that takes place in the endoplasmic reticulum. This second route may supplement this pathway. All membrane-localized enzymes are coloured dark green in the image. First, dihydroxyacetone phosphate (or glycerone phosphate) from glycolysis is used by the cytosolic enzyme glycerol-3-phosphate dehydrogenase [NAD(+)] to synthesize sn-glycerol 3-phosphate. Second, the mitochondrial outer membrane enzyme glycerol-3-phosphate acyltransferase esterifies an acyl-group to the sn-1 position of sn-glycerol 3-phosphate to form 1-acyl-sn-glycerol 3-phosphate (lysophosphatidic acid or LPA). Third, the enzyme 1-acyl-sn-glycerol-3-phosphate acyltransferase converts LPA into phosphatidic acid (PA or 1,2-diacyl-sn-glycerol 3-phosphate) by esterifying an acyl-group to the sn-2 position of the glycerol backbone. PA is then transferred to the inner mitochondrial membrane to continue cardiolipin synthesis. Fourth, magnesium-dependent phosphatidate cytidylyltransferase catalyzes the conversion of PA into CDP-diacylglycerol. Fifth, CDP-diacylglycerol--glycerol-3-phosphate 3-phosphatidyltransferase synthesizes phosphatidylglycerophosphate (PGP). Sixth, phosphatidylglycerophosphatase and protein-tyrosine phosphatase dephosphorylates PGP to form phosphatidylglycerol (PG). Last, cardiolipin synthase catalyzes the synthesis of cardiolipin by transferring a phosphatidyl group from a second CDP-diacylglycerol to PG. It requires a divalent metal cation cofactor.

## Reactions
1. NADH + Dihydroxyacetone phosphate + Hydrogen Ion => NAD + Glycerol 3-phosphate; catalyst: Glycerol-3-phosphate dehydrogenase [NAD(+)], cytoplasmic (Gpdh)
2. Oleoyl-CoA + Glycerol 3-phosphate => Coenzyme A + LPA(18:1(9Z)/0:0); catalyst: BcDNA.GH07066 (mino)
3. LPA(18:1(9Z)/0:0) + Oleoyl-CoA => Coenzyme A + PA(18:1(9Z)/18:1(9Z)); catalyst: 1-acyl-sn-glycerol-3-phosphate acyltransferase (Agpat1)
4. Transport: PA(18:1(9Z)/18:1(9Z)) [Mitochondrial Outer Membrane] => PA(18:1(9Z)/18:1(9Z)) [Mitochondrial Inner Membrane]
5. Cytidine triphosphate + PA(18:1(9Z)/18:1(9Z)) => CDP-DG(18:1(9Z)/18:1(9Z)) + Pyrophosphate; catalyst: Phosphatidate cytidylyltransferase (CdsA-RA); EC 2.7.7.41
6. CDP-DG(18:1(9Z)/18:1(9Z)) + Glycerol 3-phosphate => Cytidine monophosphate + PGP(18:1(9Z)/18:1(9Z)); catalyst: CDP-diacylglycerol--glycerol-3-phosphate 3-phosphatidyltransferase (PL D); EC 2.7.8.5
7. Water + PGP(18:1(9Z)/18:1(9Z)) => PG(18:1(9Z)/18:1(9Z)) + Phosphate; catalyst: Phosphatidylglycerophosphatase and protein-tyrosine phosphatase 1 (PTPMT1)
8. PG(18:1(9Z)/18:1(9Z)) + CDP-DG(20:0/20:4(5Z,8Z,11Z,14Z)) => Cytidine monophosphate + CL(18:1(9Z)/18:1(9Z)/20:0/20:4(5Z,8Z,11Z,14Z)); catalyst: Probable cardiolipin synthase (CMP-forming) (CLS)

## Linked pathways
Glycolysis via Dihydroxyacetone phosphate

## Proteins
Phosphatidate cytidylyltransferase (CdsA-RA, B6IDT4); BcDNA.GH07066 (mino, Q9Y137); 1-acyl-sn-glycerol-3-phosphate acyltransferase (Agpat1, Q9VYJ4); Glycerol-3-phosphate dehydrogenase [NAD(+)], cytoplasmic (Gpdh, Q9VML0); CDP-diacylglycerol--glycerol-3-phosphate 3-phosphatidyltransferase (PL D, Q9VE36); Phosphatidylglycerophosphatase and protein-tyrosine phosphatase 1 (PTPMT1, Q9VCI6); Probable cardiolipin synthase (CMP-forming) (CLS, Q9VBN4)

## Metabolites
CDP-DG(18:1(9Z)/18:1(9Z)); CDP-DG(20:0/20:4(5Z,8Z,11Z,14Z)); CL(18:1(9Z)/18:1(9Z)/20:0/20:4(5Z,8Z,11Z,14Z)); Coenzyme A; Cytidine monophosphate; Cytidine triphosphate; Dihydroxyacetone phosphate; Glycerol 3-phosphate; Hydrogen Ion; LPA(18:1(9Z)/0:0); NAD; NADH; Oleoyl-CoA; PA(18:1(9Z)/18:1(9Z)); PG(18:1(9Z)/18:1(9Z)); PGP(18:1(9Z)/18:1(9Z)); Phosphate; Pyrophosphate; Water

## References
PMID 21676256, PMID 22409430, PMID 21985965, PMID 10731132, PMID 12537568, PMID 12537572